Achromobacter xylosoxidans GCA_025426095.1 (cristalzucsd/Achromobacter_xylosoxidans): Glycerophospholipid metabolism (part 1 of 2)
Organism: Achromobacter xylosoxidans
159 reactions and 31 genes.
The model file names no subsystems; reactions are grouped by the subsystem or pathway that their identifiers have in BiGG, VMH, KEGG or MetaCyc, so a group may be only a fragment of its pathway.

- Sn-Glycero-3-phosphocholine + H2O => H+ + Glycerol 3-phosphate + Choline in the cytoplasm. Glycerophosphodiester phosphodiesterase (Glycerophosphocholine) (EC 3.1.4.46, 3.1.4.2), encoded by G_UXL07842__46__1 [UXL07842.1].
- Glycerol 3-phosphate + CDP-1,2-dioctadecanoylglycerol => H+ + CMP + Phosphatidylglycerophosphate (dioctadecanoyl, n-C18:0) in the cytoplasm. Phosphatidylglycerol synthase (n-C18:0) (EC 2.7.8.5), encoded by G_UXL03741__46__1 [UXL03741.1].
- H2O + Phosphatidylglycerophosphate (dioctadecanoyl, n-C18:0) => Phosphate + Phosphatidylglycerol (dioctadecanoyl, n-C18:0) in the cytoplasm. Phosphatidylglycerol phosphate phosphatase (n-C18:0) (EC 3.1.3.27), encoded by G_UXL04356__46__1 [UXL04356.1].
- Glycerol 3-phosphate + Cis-tetradec-7-enoyl-[acyl-carrier protein] (n-C14:1) => 1-tetradec-7-enoyl-sn-glycerol 3-phosphate + Acyl carrier protein in the cytoplasm. Glycerol-3-phosphate acyltransferase (C14:1) (EC 2.3.1.15), encoded by G_UXL08144__46__1 [UXL08144.1].
- Cis-tetradec-7-enoyl-[acyl-carrier protein] (n-C14:1) + 1-tetradec-7-enoyl-sn-glycerol 3-phosphate => 1,2-ditetradec-7-enoyl-sn-glycerol 3-phosphate + Acyl carrier protein in the cytoplasm. 1-tetradec-7-enoyl-sn-glycerol 3-phosphate O-acyltransferase (n-C14:1) (EC 2.3.1.51), encoded by G_UXL05779__46__1 [UXL05779.1] or G_UXL06091__46__1 [UXL06091.1].
- H+ + 1,2-ditetradec-7-enoyl-sn-glycerol 3-phosphate + CTP => CDP-1,2-ditetradec-7-enoylglycerol + Diphosphate in the cytoplasm. CDP-diacylglycerol synthetase (n-C14:1) (EC 2.7.7.41), encoded by G_UXL07693__46__1 [UXL07693.1].
- Glycerol 3-phosphate + CDP-1,2-ditetradec-7-enoylglycerol => Phosphatidylglycerophosphate (ditetradec-7-enoyl, n-C14:1) + H+ + CMP in the cytoplasm. Phosphatidylglycerol synthase (n-C14:1), encoded by G_UXL05012__46__1 [UXL05012.1].
- Phosphatidylglycerophosphate (ditetradec-7-enoyl, n-C14:1) + H2O => Phosphate + Phosphatidylglycerol (ditetradec-7-enoyl, n-C14:1) in the cytoplasm. Phosphatidylglycerol phosphate phosphatase (n-C14:1), encoded by G_UXL04356__46__1 [UXL04356.1].
- L-Serine + CDP-1,2-ditetradec-7-enoylglycerol => H+ + CMP + Phosphatidylserine (ditetradec-7-enoyl, n-C14:1) in the cytoplasm. Phosphatidylserine syntase (n-C14:1), encoded by G_UXL06428__46__1 [UXL06428.1].
- H+ + Phosphatidylserine (ditetradec-7-enoyl, n-C14:1) => Phosphatidylethanolamine (ditetradec-7-enoyl, n-C14:1) + CO2 in the cytoplasm. Phosphatidylserine decarboxylase (n-C14:1), encoded by G_UXL07953__46__1 [UXL07953.1].
- Glycerol 3-phosphate + Cis-octadec-11-enoyl-[acyl-carrier protein] (n-C18:1) => 1-octadec-11-enoyl-sn-glycerol 3-phosphate + Acyl carrier protein in the cytoplasm. Glycerol-3-phosphate acyltransferase (C18:1) (EC 2.3.1.15), encoded by G_UXL08144__46__1 [UXL08144.1].
- 1-octadec-11-enoyl-sn-glycerol 3-phosphate + Cis-octadec-11-enoyl-[acyl-carrier protein] (n-C18:1) => 1,2-dioctadec-11-enoyl-sn-glycerol 3-phosphate + Acyl carrier protein in the cytoplasm. 1-octadec-7-enoyl-sn-glycerol 3-phosphate O-acyltransferase (n-C18:1) (EC 2.3.1.51), encoded by G_UXL05779__46__1 [UXL05779.1] or G_UXL06091__46__1 [UXL06091.1].
- H+ + 1,2-dioctadec-11-enoyl-sn-glycerol 3-phosphate + CTP => Diphosphate + CDP-1,2-dioctadec-11-enoylglycerol in the cytoplasm. CDP-diacylglycerol synthetase (n-C18:1) (EC 2.7.7.41), encoded by G_UXL07693__46__1 [UXL07693.1].
- Glycerol 3-phosphate + CDP-1,2-dioctadec-11-enoylglycerol => H+ + CMP + Phosphatidylglycerophosphate (dioctadec-11-enoyl, n-C18:1) in the cytoplasm. Phosphatidylglycerol synthase (n-C18:1) (EC 2.7.8.5), encoded by G_UXL03741__46__1 [UXL03741.1].
- H2O + Phosphatidylglycerophosphate (dioctadec-11-enoyl, n-C18:1) => Phosphate + Phosphatidylglycerol (dioctadec-11-enoyl, n-C18:1) in the cytoplasm. Phosphatidylglycerol phosphate phosphatase (n-C18:1) (EC 3.1.3.27), encoded by G_UXL04356__46__1 [UXL04356.1].
- 2 S-Adenosyl-L-methionine + Phosphatidylglycerol (dioctadec-11-enoyl, n-C18:1) => 2 H+ + 2 S-Adenosyl-L-homocysteine + Cyclopropane phosphatidylglycerol (dioctadec-11,12-cyclo-anoyl, n-C18:0 cyclo) in the cytoplasm. Cyclopropane fatty acid synthase (Phosphatidylglycerol, n-C18:0) (EC 2.1.1.79), encoded by G_UXL02904__46__1 [UXL02904.1] or G_UXL03790__46__1 [UXL03790.1].
- L-Serine + CDP-1,2-dioctadec-11-enoylglycerol => H+ + Phosphatidylserine (dioctadec-11-enoyl, n-C18:1) + CMP in the cytoplasm. Phosphatidylserine syntase (n-C18:1) (EC 2.7.8.8), encoded by G_UXL06428__46__1 [UXL06428.1].
- H+ + Phosphatidylserine (dioctadec-11-enoyl, n-C18:1) => Phosphatidylethanolamine (dioctadec-11-enoyl, n-C18:1) + CO2 in the cytoplasm. Phosphatidylserine decarboxylase (n-C18:1) (EC 4.1.1.65), encoded by G_UXL07953__46__1 [UXL07953.1].
- 2 S-Adenosyl-L-methionine + Phosphatidylethanolamine (dioctadec-11-enoyl, n-C18:1) => 2 H+ + 2 S-Adenosyl-L-homocysteine + Cyclopropane phosphatidylethanolamine (dioctadec-11,12-cyclo-anoyl, n-C18:0 cyclo) in the cytoplasm. Cyclopropane fatty acid synthase (Phosphatidylethanolamine, n-C18:0) (EC 2.1.1.79), encoded by G_UXL02904__46__1 [UXL02904.1] or G_UXL03790__46__1 [UXL03790.1].
- Glycerol 3-phosphate + Myristoyl-ACP (n-C14:0ACP) => 1-tetradecanoyl-sn-glycerol 3-phosphate + Acyl carrier protein in the cytoplasm. Glycerol-3-phosphate acyltransferase (C14:0) (EC 2.3.1.15), encoded by G_UXL06641__46__1 [UXL06641.1].
- 1-tetradecanoyl-sn-glycerol 3-phosphate + Myristoyl-ACP (n-C14:0ACP) => 1,2-ditetradecanoyl-sn-glycerol 3-phosphate + Acyl carrier protein in the cytoplasm. 1-tetradecanoyl-sn-glycerol 3-phosphate O-acyltransferase (n-C14:0) (EC 2.3.1.51), encoded by G_UXL05779__46__1 [UXL05779.1] or G_UXL06091__46__1 [UXL06091.1].
- H+ + CTP + 1,2-ditetradecanoyl-sn-glycerol 3-phosphate => CDP-1,2-ditetradecanoylglycerol + Diphosphate in the cytoplasm. CDP-diacylglycerol synthetase (n-C14:0) (EC 2.7.7.41), encoded by G_UXL07693__46__1 [UXL07693.1].
- Glycerol 3-phosphate + CDP-1,2-ditetradecanoylglycerol => H+ + Phosphatidylglycerophosphate (ditetradecanoyl, n-C14:0) + CMP in the cytoplasm. Phosphatidylglycerol synthase (n-C14:0), encoded by G_UXL03741__46__1 [UXL03741.1].
- Phosphatidylglycerophosphate (ditetradecanoyl, n-C14:0) + H2O => Phosphate + Phosphatidylglycerol (ditetradecanoyl, n-C14:0) in the cytoplasm. Phosphatidylglycerol phosphate phosphatase (n-C14:0), encoded by G_UXL04356__46__1 [UXL04356.1].
- Glycerol 3-phosphate + Palmitoyl-ACP (n-C16:0ACP) => 1-hexadecanoyl-sn-glycerol 3-phosphate + Acyl carrier protein in the cytoplasm. Glycerol-3-phosphate acyltransferase (C16:0) (EC 2.3.1.15), encoded by G_UXL08144__46__1 [UXL08144.1].
- 1-hexadecanoyl-sn-glycerol 3-phosphate + Palmitoyl-ACP (n-C16:0ACP) => 1,2-dihexadecanoyl-sn-glycerol 3-phosphate + Acyl carrier protein in the cytoplasm. 1-hexadecanoyl-sn-glycerol 3-phosphate O-acyltransferase (n-C16:0) (EC 2.3.1.51), encoded by G_UXL05779__46__1 [UXL05779.1] or G_UXL06091__46__1 [UXL06091.1].
- 1,2-dihexadecanoyl-sn-glycerol 3-phosphate + H+ + CTP => Diphosphate + CDP-1,2-dihexadecanoylglycerol in the cytoplasm. CDP-diacylglycerol synthetase (n-C16:0) (EC 2.7.7.41), encoded by G_UXL07693__46__1 [UXL07693.1].
- Glycerol 3-phosphate + CDP-1,2-dihexadecanoylglycerol => H+ + Phosphatidylglycerophosphate (dihexadecanoyl, n-C16:0) + CMP in the cytoplasm. Phosphatidylglycerol synthase (n-C16:0) (EC 2.7.8.5), encoded by G_UXL03741__46__1 [UXL03741.1].
- Phosphatidylglycerophosphate (dihexadecanoyl, n-C16:0) + H2O => Phosphate + Phosphatidylglycerol (dihexadecanoyl, n-C16:0) in the cytoplasm. Phosphatidylglycerol phosphate phosphatase (n-C16:0) (EC 3.1.3.27), encoded by G_UXL04356__46__1 [UXL04356.1].
- L-Serine + CDP-1,2-dihexadecanoylglycerol => H+ + Phosphatidylserine (dihexadecanoyl, n-C16:0) + CMP in the cytoplasm. Phosphatidylserine syntase (n-C16:0) (EC 2.7.8.8), encoded by G_UXL06428__46__1 [UXL06428.1].
- H+ + Phosphatidylserine (dihexadecanoyl, n-C16:0) => Phosphatidylethanolamine (dihexadecanoyl, n-C16:0) + CO2 in the cytoplasm. Phosphatidylserine decarboxylase (n-C16:0) (EC 4.1.1.65), encoded by G_UXL07953__46__1 [UXL07953.1].
- Glycerol 3-phosphate + Cis-hexadec-9-enoyl-[acyl-carrier protein] (n-C16:1) => 1-hexadec-9-enoyl-sn-glycerol 3-phosphate + Acyl carrier protein in the cytoplasm. Glycerol-3-phosphate acyltransferase (C16:1) (EC 2.3.1.15), encoded by G_UXL08144__46__1 [UXL08144.1].
- Cis-hexadec-9-enoyl-[acyl-carrier protein] (n-C16:1) + 1-hexadec-9-enoyl-sn-glycerol 3-phosphate => 1,2-dihexadec-9-enoyl-sn-glycerol 3-phosphate + Acyl carrier protein in the cytoplasm. 1-hexadec-7-enoyl-sn-glycerol 3-phosphate O-acyltransferase (n-C16:1) (EC 2.3.1.51), encoded by G_UXL05779__46__1 [UXL05779.1] or G_UXL06091__46__1 [UXL06091.1].
- H+ + CTP + 1,2-dihexadec-9-enoyl-sn-glycerol 3-phosphate => CDP-1,2-dihexadec-9-enoylglycerol + Diphosphate in the cytoplasm. CDP-diacylglycerol synthetase (n-C16:1) (EC 2.7.7.41), encoded by G_UXL07693__46__1 [UXL07693.1].
- CDP-1,2-dihexadec-9-enoylglycerol + L-Serine => H+ + Phosphatidylserine (dihexadec-9-enoyl, n-C16:1) + CMP in the cytoplasm. Phosphatidylserine syntase (n-C16:1) (EC 2.7.8.8), encoded by G_UXL06428__46__1 [UXL06428.1].
- H+ + Phosphatidylserine (dihexadec-9-enoyl, n-C16:1) => Phosphatidylethanolamine (dihexadec-9enoyl, n-C16:1) + CO2 in the cytoplasm. Phosphatidylserine decarboxylase (n-C16:1) (EC 4.1.1.65), encoded by G_UXL07953__46__1 [UXL07953.1].
- 2 S-Adenosyl-L-methionine + Phosphatidylethanolamine (dihexadec-9enoyl, n-C16:1) => 2 H+ + Cyclopropane phosphatidylethanolamine (dihexadec-9,10-cyclo-anoyl, n-C16:0 cyclo) + 2 S-Adenosyl-L-homocysteine in the cytoplasm. Cyclopropane fatty acid synthase (Phosphatidylethanolamine, n-C16:0) (EC 2.1.1.79), encoded by G_UXL02904__46__1 [UXL02904.1] or G_UXL03790__46__1 [UXL03790.1].
- CDP-1,2-dihexadec-9-enoylglycerol + Glycerol 3-phosphate => H+ + Phosphatidylglycerophosphate (dihexadec-9-enoyl, n-C16:1) + CMP in the cytoplasm. Phosphatidylglycerol synthase (n-C16:1) (EC 2.7.8.5), encoded by G_UXL03741__46__1 [UXL03741.1].
- Phosphatidylglycerophosphate (dihexadec-9-enoyl, n-C16:1) + H2O => Phosphatidylglycerol (dihexadec-9-enoyl, n-C16:1) + Phosphate in the cytoplasm. Phosphatidylglycerol phosphate phosphatase (n-C16:1) (EC 3.1.3.27), encoded by G_UXL04356__46__1 [UXL04356.1].
- Phosphatidylglycerol (dihexadec-9-enoyl, n-C16:1) + 2 S-Adenosyl-L-methionine => 2 H+ + 2 S-Adenosyl-L-homocysteine + Cyclopropane phosphatidylglycerol (dihexadec-9,10-cyclo-anoyl, n-C16:0 cyclo) in the cytoplasm. Cyclopropane fatty acid synthase (Phosphatidylglycerol, n-C16:0) (EC 2.1.1.79), encoded by G_UXL02904__46__1 [UXL02904.1] or G_UXL03790__46__1 [UXL03790.1].
- Glycerol 3-phosphate + Dodecanoyl-ACP (n-C12:0ACP) => 1-dodecanoyl-sn-glycerol 3-phosphate + Acyl carrier protein in the cytoplasm. Glycerol-3-phosphate acyltransferase (C12:0) (EC 2.3.1.15), encoded by G_UXL08144__46__1 [UXL08144.1].
- Dodecanoyl-ACP (n-C12:0ACP) + 1-dodecanoyl-sn-glycerol 3-phosphate => 1,2-didodecanoyl-sn-glycerol 3-phosphate + Acyl carrier protein in the cytoplasm. 1-tetradecanoyl-sn-glycerol 3-phosphate O-acyltransferase (n-C12:0) (EC 2.3.1.51), encoded by G_UXL05779__46__1 [UXL05779.1] or G_UXL06091__46__1 [UXL06091.1].
- H+ + CTP + 1,2-didodecanoyl-sn-glycerol 3-phosphate => CDP-1,2-didodecanoylglycerol + Diphosphate in the cytoplasm. CDP-diacylglycerol synthetase (n-C12:0) (EC 2.7.7.41), encoded by G_UXL07693__46__1 [UXL07693.1].
- CDP-1,2-didodecanoylglycerol + Glycerol 3-phosphate => H+ + CMP + Phosphatidylglycerophosphate (didodecanoyl, n-C12:0) in the cytoplasm. Phosphatidylglycerol synthase (n-C12:0) (EC 2.7.8.5), encoded by G_UXL03741__46__1 [UXL03741.1].
- H2O + Phosphatidylglycerophosphate (didodecanoyl, n-C12:0) => Phosphate + Phosphatidylglycerol (didodecanoyl, n-C12:0) in the cytoplasm. Phosphatidylglycerol phosphate phosphatase (n-C14:0) (EC 3.1.3.27), encoded by G_UXL04356__46__1 [UXL04356.1].
- CDP-1,2-didodecanoylglycerol + L-Serine => H+ + Phosphatidylserine (didodecanoyl, n-C12:0) + CMP in the cytoplasm. Phosphatidylserine syntase (n-C12:0) (EC 2.7.8.8), encoded by G_UXL06428__46__1 [UXL06428.1].
- H+ + Phosphatidylserine (didodecanoyl, n-C12:0) => Phosphatidylethanolamine (didodecanoyl, n-C12:0) + CO2 in the cytoplasm. Phosphatidylserine decarboxylase (n-C12:0) (EC 4.1.1.65), encoded by G_UXL07953__46__1 [UXL07953.1].
- Glycerol 3-phosphate + Dodecanoly-phosphate (n-C12:0) => H+ + Phosphate + 1-dodecanoyl-sn-glycerol 3-phosphate in the cytoplasm. Acyl-phosphate:glycerol-3-phosphate acyltransferase (C12:0), encoded by G_UXL07826__46__1 [UXL07826.1].
- Glycerol 3-phosphate + Octadecanoyl-phosphate (n-C18:0) => H+ + Phosphate + 1-octadecanoyl-sn-glycerol 3-phosphate in the cytoplasm. Acyl-phosphate:glycerol-3-phosphate acyltransferase (C18:0), encoded by G_UXL07826__46__1 [UXL07826.1].
- Octadecanoyl-ACP (n-C18:0ACP) + 1-octadecanoyl-sn-glycerol 3-phosphate => 1,2-dioctadecanoyl-sn-glycerol 3-phosphate + Acyl carrier protein in the cytoplasm. 1-octadecanoyl-sn-glycerol 3-phosphate O-acyltransferase (n-C18:0) (EC 2.3.1.51), encoded by G_UXL05779__46__1 [UXL05779.1] or G_UXL06091__46__1 [UXL06091.1].
- H+ + CTP + 1,2-dioctadecanoyl-sn-glycerol 3-phosphate => CDP-1,2-dioctadecanoylglycerol + Diphosphate in the cytoplasm. CDP-diacylglycerol synthetase (n-C18:0) (EC 2.7.7.41), encoded by G_UXL07693__46__1 [UXL07693.1].
- L-Serine + CDP-1,2-dioctadecanoylglycerol => H+ + Phosphatidylserine (dioctadecanoyl, n-C18:0) + CMP in the cytoplasm. Phosphatidylserine syntase (n-C18:0) (EC 2.7.8.8), encoded by G_UXL06428__46__1 [UXL06428.1].
- H+ + Phosphatidylserine (dioctadecanoyl, n-C18:0) => Phosphatidylethanolamine (dioctadecanoyl, n-C18:0) + CO2 in the cytoplasm. Phosphatidylserine decarboxylase (n-C18:0) (EC 4.1.1.65), encoded by G_UXL07953__46__1 [UXL07953.1].
- Glycerol 3-phosphate + Hexadecanoyl-phosphate (n-C16:1) => H+ + Phosphate + 1-hexadec-9-enoyl-sn-glycerol 3-phosphate in the cytoplasm. Acyl-phosphate:glycerol-3-phosphate acyltransferase (C16:1), encoded by G_UXL07826__46__1 [UXL07826.1].
- Glycerol 3-phosphate + Hexadecanoyl-phosphate (n-C16:0) => H+ + 1-hexadecanoyl-sn-glycerol 3-phosphate + Phosphate in the cytoplasm. Acyl-phosphate:glycerol-3-phosphate acyltransferase (C16:0), encoded by G_UXL07826__46__1 [UXL07826.1].
- Glycerol 3-phosphate + Octadecanoyl-phosphate (n-C18:1) => 1-octadec-11-enoyl-sn-glycerol 3-phosphate + H+ + Phosphate in the cytoplasm. Acyl-phosphate:glycerol-3-phosphate acyltransferase (C18:1), encoded by G_UXL07826__46__1 [UXL07826.1].
- Glycerol 3-phosphate + Tetradecanoyl-phosphate (n-C14:1) => H+ + Phosphate + 1-tetradec-7-enoyl-sn-glycerol 3-phosphate in the cytoplasm. Acyl-phosphate:glycerol-3-phosphate acyltransferase (C14:1), encoded by G_UXL07826__46__1 [UXL07826.1].
- Glycerol 3-phosphate + Tetradecanoyl-phosphate (n-C14:0) => H+ + Phosphate + 1-tetradecanoyl-sn-glycerol 3-phosphate in the cytoplasm. Acyl-phosphate:glycerol-3-phosphate acyltransferase (C14:0), encoded by G_UXL07826__46__1 [UXL07826.1].
- Glycerol 3-phosphate + Octadecanoyl-ACP (n-C18:0ACP) => 1-octadecanoyl-sn-glycerol 3-phosphate + Acyl carrier protein in the cytoplasm. Glycerol-3-phosphate acyltransferase (C18:0) (EC 2.3.1.15), encoded by G_UXL07826__46__1 [UXL07826.1].
- H2O + Sn-Glycero-3-phospho-1-inositol => H+ + Glycerol 3-phosphate + Myo-Inositol in the cytoplasm. Glycerophosphodiester phosphodiesterase (Glycerophosphoinositol) (EC 3.1.4.44), encoded by G_UXL07842__46__1 [UXL07842.1].
- H2O + Sn-Glycero-3-phosphocholine => H+ + Choline + Glycerol 3-phosphate in the periplasm. Glycerophosphodiester phosphodiesterase (Glycerophosphocholine) (EC 3.1.4.46, 3.1.4.2), encoded by G_UXL07842__46__1 [UXL07842.1].
- H2O + Glycerophosphoserine => H+ + L-Serine + Glycerol 3-phosphate in the periplasm. Glycerophosphodiester phosphodiesterase (Glycerophosphoserine) (EC 3.1.4.46), encoded by G_UXL07842__46__1 [UXL07842.1].
- Glycerophosphoglycerol + H2O => H+ + Glycerol 3-phosphate + Glycerol in the cytoplasm. Glycerophosphodiester phosphodiesterase (Glycerophosphoglycerol) (EC 3.1.4.46), encoded by G_UXL07842__46__1 [UXL07842.1].
- H2O + 2-Acyl-sn-glycero-3-phosphoethanolamine (n-C18:0) => H+ + Octadecanoate (n-C18:0) + Sn-Glycero-3-phosphoethanolamine in the cytoplasm. Lysophospholipase L2 (2-acylglycerophosphoethanolamine, n-C18:0) (EC 3.1.1.5), encoded by G_UXL05641__46__1 [UXL05641.1].
- Sn-Glycero-3-phosphoethanolamine + H2O => H+ + Glycerol 3-phosphate + Ethanolamine in the cytoplasm. Glycerophosphodiester phosphodiesterase (Glycerophosphoethanolamine) (EC 3.1.4.46, 3.1.4.2), encoded by G_UXL07842__46__1 [UXL07842.1].
- Octadecanoate (n-C18:0) + 2-Acyl-sn-glycero-3-phosphoglycerol (n-C18:0) + ATP => Diphosphate + Phosphatidylglycerol (dioctadecanoyl, n-C18:0) + AMP in the cytoplasm. 2-acyl-glycerophospho-glycerol acyltransferase (n-C18:0), encoded by G_UXL05760__46__1 [UXL05760.1].
- Octadecanoate (n-C18:0) + ATP + 2-Acyl-sn-glycero-3-phosphoethanolamine (n-C18:0) => Diphosphate + Phosphatidylethanolamine (dioctadecanoyl, n-C18:0) + AMP in the cytoplasm. 2-acyl-glycerophospho-ethanolamine acyltransferase (n-C18:0) (EC 2.3.1.40), encoded by G_UXL06039__46__1 [UXL06039.1] or G_UXL03527__46__1 [UXL03527.1] or G_UXL03769__46__1 [UXL03769.1] or G_UXL02664__46__1 [UXL02664.1] or G_UXL03927__46__1 [UXL03927.1] or G_UXL05760__46__1 [UXL05760.1].
- H2O + Phosphatidylglycerophosphate (ditetradecanoyl, n-C14:0) => Phosphatidylglycerol (ditetradecanoyl, n-C14:0) + Phosphate in the periplasm. Phosphatidylglycerol phosphate phosphatase (periplasm, n-C14:0), encoded by G_UXL04356__46__1 [UXL04356.1].
- 2 Phosphatidylglycerol (ditetradecanoyl, n-C14:0) <=> Cardiolipin (tetratetradecanoyl, n-C14:0) + Glycerol in the periplasm. Cardiolipin synthase (periplasmic, n-C14:0), encoded by G_UXL03376__46__1 [UXL03376.1] or G_UXL05010__46__1 [UXL05010.1] or G_UXL03670__46__1 [UXL03670.1].
- 2 Phosphatidylglycerol (dioctadec-11-enoyl, n-C18:1) <=> Glycerol + Cardiolipin (tetraoctadec-11-enoyl, n-C18:1) in the periplasm. Cardiolipin synthase (periplasmic, n-C18:1), encoded by G_UXL03376__46__1 [UXL03376.1] or G_UXL03670__46__1 [UXL03670.1].
- 2 Phosphatidylglycerol (ditetradec-7-enoyl, n-C14:1) <=> Cardiolipin (tetratetradec-7-enoyl, n-C14:1) + Glycerol in the periplasm. Cardiolipin synthase (periplasmic, n-C14:1), encoded by G_UXL03376__46__1 [UXL03376.1] or G_UXL05010__46__1 [UXL05010.1] or G_UXL03670__46__1 [UXL03670.1].
- 2 Phosphatidylglycerol (dihexadec-9-enoyl, n-C16:1) <=> Glycerol + Cardiolipin (tetrahexadec-9-enoyl, n-C16:1) in the periplasm. Cardiolipin synthase (periplasmic, n-C16:1), no gene assigned.
- H2O + Cardiolipin (tetrahexadec-9-enoyl, n-C16:1) => H+ + 1,2-dihexadec-9-enoyl-sn-glycerol 3-phosphate + Phosphatidylglycerol (dihexadec-9-enoyl, n-C16:1) in the periplasm. Cardiolipin hydrolase (periplasm, n-C16:1), no gene assigned.
- 2 Phosphatidylglycerol (dihexadecanoyl, n-C16:0) <=> Glycerol + Cardiolipin (tetrahexadecanoyl, n-C16:0) in the periplasm. Cardiolipin synthase (periplasmic, n-C16:0), encoded by G_UXL03376__46__1 [UXL03376.1].
- 2 Phosphatidylglycerol (didodecanoyl, n-C12:0) <=> Cardiolipin (tetradodecanoyl, n-C12:0) + Glycerol in the periplasm. Cardiolipin synthase (periplasmic, n-C12:0), encoded by G_UXL03376__46__1 [UXL03376.1].
- 2 Phosphatidylglycerol (dioctadecanoyl, n-C18:0) <=> Glycerol + Cardiolipin (tetraoctadecanoyl, n-C18:0) in the periplasm. Cardiolipin synthase (periplasmic, n-C18:0), encoded by G_UXL03376__46__1 [UXL03376.1].
- H2O + Phosphatidylglycerophosphate (ditetradec-7-enoyl, n-C14:1) => Phosphatidylglycerol (ditetradec-7-enoyl, n-C14:1) + Phosphate in the periplasm. Phosphatidylglycerol phosphate phosphatase (periplasm, n-C14:1), encoded by G_UXL04356__46__1 [UXL04356.1].
- H2O + Phosphatidylglycerol (ditetradec-7-enoyl, n-C14:1) => H+ + Tetradecenoate (n-C14:1) + 1-Acyl-sn-glycero-3-phosphoglycerol (n-C14:1) in the periplasm. Phospholipase A2 (phosphatidylglycerol, n-C14:1) (periplasm), encoded by G_UXL03714__46__1 [UXL03714.1].
- H2O + 1-Acyl-sn-glycero-3-phosphoglycerol (n-C14:1) => H+ + Tetradecenoate (n-C14:1) + Glycerophosphoglycerol in the periplasm. Lysophospholipase L1 (2-acylglycerophosphoglycerol, n-C14:1) (periplasm), encoded by G_UXL08186__46__1 [UXL08186.1].
- H2O + Glycerophosphoglycerol => H+ + Glycerol + Glycerol 3-phosphate in the periplasm. Glycerophosphodiester phosphodiesterase (Glycerophosphoglycerol) (EC 3.1.4.46), encoded by G_UXL07842__46__1 [UXL07842.1].
- H2O + Phosphatidylglycerophosphate (dihexadecanoyl, n-C16:0) => Phosphatidylglycerol (dihexadecanoyl, n-C16:0) + Phosphate in the periplasm. Phosphatidylglycerol phosphate phosphatase (periplasm, n-C16:0) (EC 3.1.3.27), encoded by G_UXL04356__46__1 [UXL04356.1].